Lysine biosynthesis in an organism or community that the file does not name
Subsystem of 1208 (emmaatlls/git_repository_emma), a genome-scale metabolic model of an organism or community that the file does not name. It holds 4 reactions and 1 gene.
The model file names no subsystems; reactions are grouped by the subsystem or pathway that their identifiers have in BiGG, VMH, KEGG or MetaCyc, so a group may be only a fragment of its pathway.

reaction | equation | compartment | EC | gene rule | PMID
AACT | Acetyl-CoA + 2-Oxoglutarate + H2O + 2 H+ <-> Coenzyme A + 2 Hydroxybutane 1 2 4 tricarboxylate C7H7O7 | cytosol | - | - | -
HCITI | 2 Hydroxybutane 1 2 4 tricarboxylate C7H7O7 <-> Homoisocitrate C7H7O7 | cytosol | - | - | -
HICITD | Homoisocitrate C7H7O7 + Nicotinamide adenine dinucleotide <-> 2 Oxoadipate + CO2 + 3 H+ + Nicotinamide adenine dinucleotide - reduced | cytosol | - | - | -
N-acetyl-L,L-diaminopimelate deacetylase | H2O + N6-Acetyl-LL-2,6-diaminoheptanedioate <-> LL-2,6-Diaminoheptanedioate + Acetate | cytosol | 3.5.1.47 | GJPKOK_00057 | -